AGORA 1.03 Agrobacterium tumefaciens F2: beta-Alanine metabolism
Organism: Agrobacterium tumefaciens F2
6 reactions and 11 genes.

1. 3-Hydroxyisobutyryl-Coenzyme A Hydrolase, EC 3.1.2.4
   3-hydroxypropanoyl-CoA(4-) + H2O => 3-hydroxypropionate + CoA + H+  (cytosol)
   Genes: g.23531.CDS.4433

2. Aminobutyraldehyde Dehydrogenase, EC 1.2.1.-, 1.2.1.19, 1.2.1.3
   4-Aminobutanal + H2O + NAD+ => 4-Aminobutanoate + 2 H+ + NADH  (cytosol)
   Genes: (g.23531.CDS.5231 or g.23531.CDS.1404 or g.23531.CDS.4661 or g.23531.CDS.1196 or g.23531.CDS.4369) or g.23531.CDS.612

3. 4-Aminobutyraldehyde:nad[c]+ oxidoreductase
   4-Aminobutanal + H2O + NADP+ <=> 4-Aminobutanoate + 2 H+ + NADPH  (cytosol)
   Genes: g.23531.CDS.4369 or g.23531.CDS.1196 or g.23531.CDS.5231 or g.23531.CDS.1404 or g.23531.CDS.4661

4. Aspartate 1-Decarboxylase, EC 4.1.1.11, 4.1.1.15
   L-aspartate(1-) + H+ => beta-alanine + CO2  (cytosol)
   Genes: g.23531.CDS.4808

5. B-alanine-pyruvate aminotransferase, EC 2.6.1.18
   beta-alanine + pyruvate <=> L-alanine + 3-oxopropanoate  (cytosol)
   Genes: g.23531.CDS.4904 or g.23531.CDS.2151 or g.23531.CDS.4322

6. Beta-Aminopropion Aldehyde:NAD+ Oxidoreductase
   beta-Aminopropion aldehyde + H2O + NAD+ => beta-alanine + 2 H+ + NADH  (cytosol)
   Genes: g.23531.CDS.4369 or g.23531.CDS.1196 or g.23531.CDS.4661 or g.23531.CDS.1404 or g.23531.CDS.5231